One subsystem of Model Exported from COBRA Toolbox (emilpaulitz/PCM), a genome-scale metabolic model of an organism or community that the file does not name: 10 reactions and 7 genes.

1. glutathione:NADP+ oxidoreductase, EC 1.8.1.7
   Nicotinamide adenine dinucleotide phosphate - reduced + H+, proton + Glutathione disulfide + 0.280598 prot_G00908 → Nicotinamide adenine dinucleotide phosphate + 2 Glutathione  (chloroplast)
   Genes: ATZin9_3G49920

2. glutathione:hydrogen-peroxide oxidoreductase, EC 1.11.1.9
   Hydrogen peroxide + 2 Glutathione + 0.0106857 prot_Q9SZ54 → 2 H2O, water + Glutathione disulfide  (chloroplast)
   Genes: At4g31870
   Note: Imported from aragem model, gpr from Uniprot

3. glutathione gamma-glutamylaminopeptidase, EC 3.4.19.13
   H2O, water + Glutathione + 0.447453 prot_standard → Glutamate + Cys-Gly  (chloroplast)
   Note: Evidence and GPR from Uniprot or BRENDA

4. L-glutamate:L-cysteine gamma-ligase (ADP-forming), EC 6.3.2.2
   Adenosine 5-triphosphate + Glutamate + Cysteine + 2.0498 prot_G01128 → Adenosine 5-diphosphate + Orthophosphate + gamma-L-Glutamyl-L-cysteine  (chloroplast)
   Genes: ATZin9_4G30490

5. gamma-L-glutamyl-L-cysteine:glycine ligase (ADP-forming), EC 6.3.2.3
   Adenosine 5-triphosphate + Glycine + gamma-L-Glutamyl-L-cysteine + 1.06773 prot_P46416 → Adenosine 5-diphosphate + Orthophosphate + Glutathione + 2 H+, proton  (chloroplast)
   Genes: At5g27380
   Note: Imported from aragem model, gpr from Uniprot

6. glutathione:dehydroascorbate oxidoreductase, EC 1.8.5.1
   2 Glutathione + Dehydroascorbate + 7.93404e-05 prot_Q8LE52 → Ascorbate + Glutathione disulfide  (chloroplast)
   Genes: At5g16710
   Note: Imported from aragem model, gpr from Uniprot

7. L-cysteinylglycine dipeptidase, EC 3.4.11.1, 3.4.11.2, 3.4.11.23, 3.4.13.-
   H2O, water + Cys-Gly + 0.143914 prot_Q8RX72 → Glycine + Cysteine  (chloroplast)
   Genes: At4g30910
   Note: Imported from aragem model, gpr from Uniprot

8. L-cysteinylglycine dipeptidase, EC 3.4.11.1, 3.4.11.2, 3.4.11.23, 3.4.13.-
   H2O, water + Cys-Gly + 0.143954 prot_Q944P7 → Glycine + Cysteine  (chloroplast)
   Genes: At4g30920
   Note: Imported from aragem model, gpr from Uniprot

9. Isocitrate:NADP+ oxidoreductase (decarboxylating), EC 1.1.1.42
   Nicotinamide adenine dinucleotide phosphate + Isocitrate + 0.447453 prot_standard → Nicotinamide adenine dinucleotide phosphate - reduced + alpha-Ketoglutarate, 2-Oxoglutarate + CO2, carbon dioxide  (chloroplast)

10. Isocitrate:NADP+ oxidoreductase (decarboxylating) (reversible), EC 1.1.1.42
   Nicotinamide adenine dinucleotide phosphate - reduced + alpha-Ketoglutarate, 2-Oxoglutarate + CO2, carbon dioxide + 0.447453 prot_standard → Nicotinamide adenine dinucleotide phosphate + Isocitrate  (chloroplast)

Subsystem: Glutathione metabolism